Bacillus_anthracis_str._'Ames_Ancestor'_SEED_model (yw595/SEED): dTDP-rhamnose synthesis
Organism: Bacillus anthracis str. 'Ames Ancestor'
4 reactions and 5 genes.

- Glucose-1-phosphate + TTP <=> PPi + dTDPglucose in the cytosol. dTTP:alpha-D-glucose-1-phosphate thymidylyltransferase (EC 2.7.7.33), encoded by peg.1436.
- dTDPglucose => H2O + dTDP-4-oxo-6-deoxy-D-glucose in the cytosol. dTDPglucose 4,6-hydro-lyase (EC 4.2.1.46), encoded by (peg.1438) or (peg.779).
- dTDP-4-oxo-6-deoxy-D-glucose <=> dTDP-4-oxo-L-rhamnose in the cytosol. dTDP-4-dehydro-6-deoxy-D-glucose 3,5-epimerase (EC 5.1.3.13), encoded by peg.1437.
- NADP + dTDP-rhamnose <=> NADPH + H+ + dTDP-4-oxo-L-rhamnose in the cytosol. dTDP-6-deoxy-L-mannose:NADP+ 4-oxidoreductase (EC 1.1.1.133), encoded by peg.1439.

Genes: peg.1436, peg.1438, peg.779, peg.1437, peg.1439